One subsystem of 419015.54 (emmamglass/ProbioticsAndWomensHealth), a genome-scale metabolic model of Alloscardovia omnicolens: 8 reactions and 7 genes.
The model file names no subsystems; reactions are grouped by the subsystem or pathway that their identifiers have in BiGG, VMH, KEGG or MetaCyc, so a group may be only a fragment of its pathway.
The model names genes by KEGG entries, such as ruk:A4V00_18115. These are probably homologs, not this organism's own genes.

1. Thiamin Hydrolase, EC 3.5.99.2
   Toxopyrimidine + 4-Methyl-5--2-hydroxyethyl-thiazole → Thiamin + H2O  (cytosol)
   Genes: ruk:A4V00_18115 or bly:A2T55_03760

2. Thiamine Pyrophosphokinase, EC 2.7.6.2
   ATP + Thiamin ⇌ AMP + TPP + H+  (cytosol)
   Genes: pdo:PSDT_0659

3. Thiamin Diphosphate Phosphohydrolase, EC 3.6.1.15
   TPP + H2O ⇌ Phosphate + H+ + Thiamine phosphate  (cytosol)
   Genes: psuu:Psuf_007680

4. Tmp-Ppase, EC 2.5.1.3
   4-Methyl-5--2-phosphoethyl-thiazole + 4-Amino-2-methyl-5-diphosphomethylpyrimidine + H+ ⇌ Thiamine phosphate + PPi  (cytosol)
   Genes: lacy:A4V08_32375

5. Rxnqt-4191.D, EC 3.1.3.-, 3.1.3.100, 3.1.3.2
   H2O + Thiamine phosphate → Phosphate + H+ + Thiamin  (cytosol)
   Genes: psuu:Psuf_007680

6. Hydroxymethylpyrimidine Kinase (Phosphorylating), EC 2.7.1.49
   ATP + Toxopyrimidine ⇌ ADP + H+ + 4-Amino-5-phosphomethyl-2-methylpyrimidine  (cytosol)
   Genes: clt:CM240_0702

7. Hydroxymethylpyrimidine Phosphokinase, EC 2.7.4.7
   4-Amino-5-phosphomethyl-2-methylpyrimidine + ATP ⇌ ADP + 4-Amino-2-methyl-5-diphosphomethylpyrimidine  (cytosol)
   Genes: clt:CM240_0702

8. Hydroxyethylthiazole Kinase, EC 2.7.1.50
   ATP + 4-Methyl-5--2-hydroxyethyl-thiazole ⇌ ADP + H+ + 4-Methyl-5--2-phosphoethyl-thiazole  (cytosol)
   Genes: fpa:FPR_05880

Subsystem: Thiamine metabolism